Path2Models BMID000000142632: genome-scale metabolic model of Haemophilus influenzae (strain R2846 / 12)
Generated automatically from KEGG and MetaCyc with the SuBliMinaL Toolbox for the Path2Models project (PMID 24180668). The file also holds 743 placeholder transport steps without genes, one for each metabolite, which are not listed.

The model has 753 reactions, 1429 metabolites and 422 genes. Metabolites by compartment: intracellular 699, extracellular 697, biomass 33.
The model assigns no subsystems; reactions are grouped by the KEGG pathway of their KEGG reaction, so a group may be only a fragment of its pathway. Arrows are two-way because the pipeline did not curate directions.

Subsystems (reactions, genes):
- Purine metabolism: 85, 57
- Pyrimidine metabolism: 67, 41
- Fatty acid biosynthesis: 43, 13
- Glycolysis / Gluconeogenesis: 31, 28
- Pyruvate metabolism: 30, 32
- Phenylalanine, tyrosine and tryptophan biosynthesis: 29, 18
- Cysteine and methionine metabolism: 26, 15
- Amino sugar and nucleotide sugar metabolism: 25, 20
- Folate biosynthesis: 25, 15
- Methane metabolism: 24, 26
- One carbon pool by folate: 24, 11
- Valine, leucine and isoleucine biosynthesis: 24, 12
- Aminoacyl-tRNA biosynthesis: 23, 25
- Glycine, serine and threonine metabolism: 22, 19
- Alanine, aspartate and glutamate metabolism: 22, 15
- Lipopolysaccharide biosynthesis: 21, 18
- Pentose phosphate pathway: 20, 18
- Citrate cycle (TCA cycle): 20, 21
- Arginine and proline metabolism: 20, 14
- Glycerophospholipid metabolism: 20, 16
- Carbon fixation in photosynthetic organisms: 19, 15
- Carbon fixation pathways in prokaryotes: 18, 32
- Nitrogen metabolism: 18, 8
- Biotin metabolism: 17, 12
- Reactions with no subsystem: 16, 31
- Fructose and mannose metabolism: 14, 13
- Pantothenate and CoA biosynthesis: 14, 12
- Vitamin B6 metabolism: 14, 6
- Terpenoid backbone biosynthesis: 14, 10
- Lysine biosynthesis: 13, 10
- Peptidoglycan biosynthesis: 13, 9
- Starch and sucrose metabolism: 12, 10
- Glyoxylate and dicarboxylate metabolism: 11, 14
- Valine, leucine and isoleucine degradation: 10, 7
- Histidine metabolism: 10, 9
- Thiamine metabolism: 10, 8
- Riboflavin metabolism: 10, 7
- Galactose metabolism: 9, 5
- Ubiquinone and other terpenoid-quinone biosynthesis: 9, 9
- Selenocompound metabolism: 9, 8
- Biosynthesis of unsaturated fatty acids: 8, 8
- Nicotinate and nicotinamide metabolism: 8, 7
- Propanoate metabolism: 7, 9
- Glycerolipid metabolism: 7, 6
- Glutathione metabolism: 6, 8
- D-Glutamine and D-glutamate metabolism: 6, 5
- Porphyrin and chlorophyll metabolism: 6, 6
- Pentose and glucuronate interconversions: 5, 5
- Sulfur metabolism: 5, 4
- C5-Branched dibasic acid metabolism: 5, 7
- Inositol phosphate metabolism: 4, 2
- Butanoate metabolism: 4, 11
- Tyrosine metabolism: 4, 3
- Phenylalanine metabolism: 4, 2
- Taurine and hypotaurine metabolism: 4, 4
- Lipoic acid metabolism: 4, 2
- Cyanoamino acid metabolism: 3, 3
- Glucosinolate biosynthesis: 3, 2
- Fatty acid degradation: 2, 3
- Lysine degradation: 2, 2
- Novobiocin biosynthesis: 2, 3
- Isoquinoline alkaloid biosynthesis: 2, 2
- Tryptophan metabolism: 2, 2
- Tropane, piperidine and pyridine alkaloid biosynthesis: 2, 2
- D-Alanine metabolism: 2, 2
- Streptomycin biosynthesis: 2, 2
- Chloroalkane and chloroalkene degradation: 2, 1
- Naphthalene degradation: 2, 1
- Retinol metabolism: 2, 1
- Biosynthesis of siderophore group nonribosomal peptides: 1, 1
- Atrazine degradation: 1, 3
- Benzoxazinoid biosynthesis: 1, 1
- Polyketide sugar unit biosynthesis: 1, 1
- Biosynthesis of vancomycin group antibiotics: 1, 1
- Tetracycline biosynthesis: 1, 4
- Aflatoxin biosynthesis: 1, 4
- Fatty acid elongation: 1, 4
- Zeatin biosynthesis: 1, 1
- Biosynthesis of ansamycins: 1, 1
- Aminobenzoate degradation: 1, 1
- Phosphonate and phosphinate metabolism: 1, 1
- Toluene degradation: 1, 1

Biomass reaction BIOMASS_REACTION: glycine + L-tyrosine zwitterion + L-aspartate(1-) + L-lysinium(1+) + L-threonine zwitterion + L-isoleucine zwitterion + L-leucine zwitterion + L-valine zwitterion + L-argininium(1+) + L-asparagine zwitterion + glutamate(1-) + L-glutamine zwitterion + L-proline + L-histidine zwitterion + L-alanine zwitterion + L-serine + L-cysteine zwitterion + L-methionine zwitterion + L-phenylalanine + L-tryptophan zwitterion + AMP + GMP(3-) + CMP + UMP(2-) + dAMP + dGMP(2-) + dCMP(2-) + dTMP + glycogen + ATP => ADP + phosphate + biomass